Glycerophospholipid metabolism in Staphylococcus aureus subsp aureus C160 (part 2 of 2)
Subsystem of AGORA2 Staphylococcus aureus subsp aureus C160, a genome-scale metabolic model of Staphylococcus aureus subsp aureus C160, version 2.01. It holds 160 reactions and 22 genes.

82. isotetradecanoyl-CDPdiacylglycerolsn-glycerol-3-phosphate 3-phosphatidyltransferase, EC 2.7.8.5
   CDP-1,2-diisotetradecanoylglycerol (12-methyl-tridecanoyl, iso-C14) + Glycerol 3-phosphate => CMP + proton + Phosphatidylglycerophosphate (12-methyltridecanoyl, iso-C14)  (cytosol)
   Genes: SFAG_RS14110

83. isopentadecanoyl-glycerol-3-phosphate O-acyltransferase, EC 2.3.1.15
   Glycerol 3-phosphate + proton + fa3coa,Iso-C15:0 CoA Isopentadecanoyl-CoA => 1-isopentadecanoyl-sn-glycerol 3-phosphate (13-methyl-tetradecanoyl, iso-C15) + Coenzyme A  (cytosol)
   Genes: SFAG_RS14540 and SFAG_RS13835

84. isopentadecanoyl-1-acylglycerol-3-phosphate O-acyltransferase, EC 2.3.1.51
   1-isopentadecanoyl-sn-glycerol 3-phosphate (13-methyl-tetradecanoyl, iso-C15) + fa3coa,Iso-C15:0 CoA Isopentadecanoyl-CoA => Coenzyme A + proton + 1,2-diisopentadecanoyl-sn-glycerol 3-phosphate (13-methyl-tetradecanoyl, iso-C15)  (cytosol)
   Genes: SFAG_RS16300

85. isopentadecanoyl-phosphatidate cytidylyltransferase, EC 2.7.7.41
   CTP + proton + 1,2-diisopentadecanoyl-sn-glycerol 3-phosphate (13-methyl-tetradecanoyl, iso-C15) => CDP-1,2-diisopentadecanoylglycerol (13-methyl-tetradecanoyl, iso-C15) + Diphosphate  (cytosol)
   Genes: SFAG_RS14000

86. isopentadecanoyl-CDPdiacylglycerolsn-glycerol-3-phosphate 3-phosphatidyltransferase, EC 2.7.8.5
   CDP-1,2-diisopentadecanoylglycerol (13-methyl-tetradecanoyl, iso-C15) + Glycerol 3-phosphate => CMP + proton + Phosphatidylglycerophosphate (13-methyltetradecanoyl, iso-C15)  (cytosol)
   Genes: SFAG_RS14110

87. isohexadecanoyl-glycerol-3-phosphate O-acyltransferase, EC 2.3.1.15
   Glycerol 3-phosphate + proton + fa6coa,Iso-C16:0 CoA Isohexadecanoyl-CoA => 1-isohexadecanoyl-sn-glycerol 3-phosphate (14-methyl-pentadecanoyl, iso-C16) + Coenzyme A  (cytosol)
   Genes: SFAG_RS14540 and SFAG_RS13835

88. isohexadecanoyl-1-acylglycerol-3-phosphate O-acyltransferase, EC 2.3.1.51
   1-isohexadecanoyl-sn-glycerol 3-phosphate (14-methyl-pentadecanoyl, iso-C16) + fa6coa,Iso-C16:0 CoA Isohexadecanoyl-CoA => Coenzyme A + proton + 1,2-diisohexadecanoyl-sn-glycerol 3-phosphate (14-methyl-pentadecanoyl, iso-C16)  (cytosol)
   Genes: SFAG_RS16300

89. isohexadecanoyl-phosphatidate cytidylyltransferase, EC 2.7.7.41
   CTP + proton + 1,2-diisohexadecanoyl-sn-glycerol 3-phosphate (14-methyl-pentadecanoyl, iso-C16) => CDP-1,2-diisohexadecanoylglycerol (14-methyl-pentadecanoyl, iso-C16) + Diphosphate  (cytosol)
   Genes: SFAG_RS14000

90. isohexadecanoyl-CDPdiacylglycerolsn-glycerol-3-phosphate 3-phosphatidyltransferase, EC 2.7.8.5
   CDP-1,2-diisohexadecanoylglycerol (14-methyl-pentadecanoyl, iso-C16) + Glycerol 3-phosphate => CMP + proton + Phosphatidylglycerophosphate (14-methylpentadecanoyl, iso-C16)  (cytosol)
   Genes: SFAG_RS14110

91. isoheptadecanoyl-glycerol-3-phosphate O-acyltransferase, EC 2.3.1.15
   Glycerol 3-phosphate + fa11coa, Iso-C17:0 CoA Isoheptadecanoyl-CoA => 1-isoheptadecanoyl-sn-glycerol 3-phosphate (15-methyl-hexadecanoyl, iso-C17) + Coenzyme A  (cytosol)
   Genes: SFAG_RS14540 and SFAG_RS13835

92. isoheptadecanoyl-1-acylglycerol-3-phosphate O-acyltransferase, EC 2.3.1.51
   1-isoheptadecanoyl-sn-glycerol 3-phosphate (15-methyl-hexadecanoyl, iso-C17) + fa11coa, Iso-C17:0 CoA Isoheptadecanoyl-CoA => Coenzyme A + 1,2-diisoheptadecanoyl-sn-glycerol 3-phosphate (15-methyl-hexadecanoyl, iso-C17)  (cytosol)
   Genes: SFAG_RS16300

93. isoheptadecanoyl-phosphatidate cytidylyltransferase, EC 2.7.7.41
   CTP + proton + 1,2-diisoheptadecanoyl-sn-glycerol 3-phosphate (15-methyl-hexadecanoyl, iso-C17) => CDP-1,2-diisoheptadecanoylglycerol (15-methyl-hexadecanoyl, iso-C17) + Diphosphate  (cytosol)
   Genes: SFAG_RS14000

94. isoheptadecanoyl-CDPdiacylglycerolsn-glycerol-3-phosphate 3-phosphatidyltransferase, EC 2.7.8.5
   CDP-1,2-diisoheptadecanoylglycerol (15-methyl-hexadecanoyl, iso-C17) + Glycerol 3-phosphate => CMP + proton + Phosphatidylglycerophosphate (15-methyl-hexadecanoyl, iso-C17)  (cytosol)
   Genes: SFAG_RS14110

95. isoheptadecanoyl-Phosphatidylglycerophosphate phosphohydrolase, EC 3.1.3.27
   Water + Phosphatidylglycerophosphate (15-methyl-hexadecanoyl, iso-C17) => Phosphatidylglycerol (15-methyl-hexadecanoyl, iso-C17) + hydrogenphosphate  (cytosol)

96. isoheptadecanoyl-CDPdiacylglycerol-serine O-phosphatidyltransferase, EC 2.7.8.8
   CDP-1,2-diisoheptadecanoylglycerol (15-methyl-hexadecanoyl, iso-C17) + L-serine => CMP + proton + Phosphatidylserine (15-methyl-hexadecanoyl, iso-C17)  (cytosol)

97. isoheptadecanoyl-phosphatidylserine decarboxylase, EC 4.1.1.65
   proton + Phosphatidylserine (15-methyl-hexadecanoyl, iso-C17) => Carbon dioxide + Phosphatidylethanolamine (15-methyl-hexadecanoyl, iso-C17)  (cytosol)

98. isoheptadecanoyl-phosphatidic acid phosphatase, EC 3.1.3.4
   Water + 1,2-diisoheptadecanoyl-sn-glycerol 3-phosphate (15-methyl-hexadecanoyl, iso-C17) => 1,2-Diisoheptadecanoyl-sn-glycerol + hydrogenphosphate  (cytosol)

99. isoheptadecanoyl-Diacylglycerol kinase, EC 2.7.1.107
   1,2-Diisoheptadecanoyl-sn-glycerol + ATP => ADP + proton + 1,2-diisoheptadecanoyl-sn-glycerol 3-phosphate (15-methyl-hexadecanoyl, iso-C17)  (cytosol)
   Genes: SFAG_RS15595

100. glycerol-3-phosphate cytidylyltransferase, EC 2.7.7.39
   CTP + Glycerol 3-phosphate + proton => CDPglycerol + Diphosphate  (cytosol)
   Genes: SFAG_RS11205

101. Glycerol-3-Phosphate Dehydrogenase (NAD), EC 1.1.1.94
   Glycerol 3-phosphate + Nicotinamide adenine dinucleotide <=> Dihydroxyacetone phosphate + proton + Nicotinamide adenine dinucleotide - reduced  (cytosol)
   Genes: SFAG_RS15125

102. Alkaline Phosphatase, EC 3.1.3.1
   Dihydroxyacetone phosphate + Water => glycerone + hydrogenphosphate  (cytosol)
   Genes: SFAG_RS07915 or SFAG_RS0104330

103. glycerol-3-phosphate dehydrogenase (NADP), EC 1.1.1.94
   Glycerol 3-phosphate + Nicotinamide adenine dinucleotide phosphate => Dihydroxyacetone phosphate + proton + Nicotinamide adenine dinucleotide phosphate - reduced  (cytosol)
   Genes: SFAG_RS15125

104. glycerol-3-phosphate dehydrogenase (ubiquinone-8), EC 1.1.99.5
   Glycerol 3-phosphate + Ubiquinone-8 => Dihydroxyacetone phosphate + Ubiquinol-8  (cytosol)
   Genes: SFAG_RS14195

105. glycerol-3-phosphate dehydrogenase (menaquinone-8), EC 1.1.99.5
   Glycerol 3-phosphate + Menaquinone 8 => Dihydroxyacetone phosphate + Menaquinol 8  (cytosol)
   Genes: SFAG_RS14195

106. glycerol-3-phosphate dehydrogenase (demethylmenaquinone-8), EC 1.1.99.5
   2-Demethylmenaquinone 8 + Glycerol 3-phosphate => 2-Demethylmenaquinol 8 + Dihydroxyacetone phosphate  (cytosol)
   Genes: SFAG_RS14195

107. glycerol 3 phosphate dehydrogenase FAD irreversible
   Flavin adenine dinucleotide oxidized + Glycerol 3-phosphate => Dihydroxyacetone phosphate + Flavin adenine dinucleotide reduced  (cytosol)
   Genes: SFAG_RS14195

108. Phosphatidylserine syntase (n-C18:0), EC 2.7.8.8
   CDP-1,2-dioctadecanoylglycerol + L-serine => CMP + proton + phosphatidylserine (dioctadecanoyl, n-C18:0)  (cytosol)

109. Phosphatidylserine decarboxylase (n-C18:0), EC 4.1.1.65
   proton + phosphatidylserine (dioctadecanoyl, n-C18:0) => Carbon dioxide + phosphatidylethanolamine (dioctadecanoyl, n-C18:0)  (cytosol)

110. anteisopentadecanoyl-UDP-glucosyltransferase (monoglucosyl)
   1,2-Dianteisopentadecanoyl-sn-glycerol + UDPglucose <=> proton + Monoglucosyl-1,2 dianteisopentadecanoylglycerol + UDP  (cytosol)
   Genes: SFAG_RS12790

111. anteisopentadecanoyl-UDP-glucosyltransferase (diglucosyl)
   Monoglucosyl-1,2 dianteisopentadecanoylglycerol + UDPglucose <=> Diglucosyl-1,2 dianteisopentadecanoylglycerol + proton + UDP  (cytosol)
   Genes: SFAG_RS12790

112. 6-carboxyhexanoate-CoA ligase, EC 6.2.1.14
   ATP + Coenzyme A + Pimelate => AMP + Pimeloyl-CoA + Diphosphate  (cytosol)

113. diacylglycerol kinase (n-C12:0), EC 2.7.1.107
   1,2-Diacyl-sn-glycerol (didodecanoyl, n-C12:0) + ATP => ADP + proton + 1,2-didodecanoyl-sn-glycerol 3-phosphate  (cytosol)
   Genes: SFAG_RS15595

114. diacylglycerol kinase (n-C14:0), EC 2.7.1.107
   1,2-Diacyl-sn-glycerol (ditetradecanoyl, n-C14:0) + ATP => ADP + proton + 1,2-ditetradecanoyl-sn-glycerol 3-phosphate  (cytosol)
   Genes: SFAG_RS15595

115. diacylglycerol kinase (n-C14:1), EC 2.7.1.107
   1,2-Diacyl-sn-glycerol (ditetradec-7-enoyl, n-C14:1) + ATP => ADP + proton + 1,2-ditetradec-7-enoyl-sn-glycerol 3-phosphate  (cytosol)
   Genes: SFAG_RS15595

116. diacylglycerol kinase (n-C16:0), EC 2.7.1.107
   1,2-Diacyl-sn-glycerol (dihexadecanoyl, n-C16:0) + ATP => ADP + proton + 1,2-dihexadecanoyl-sn-glycerol 3-phosphate  (cytosol)
   Genes: SFAG_RS15595

117. diacylglycerol kinase (n-C16:1), EC 2.7.1.107
   1,2-Diacyl-sn-glycerol (dihexadec-9-enoyl, n-C16:1) + ATP => ADP + proton + 1,2-dihexadec-9-enoyl-sn-glycerol 3-phosphate  (cytosol)
   Genes: SFAG_RS15595

118. diacylglycerol kinase (n-C18:1), EC 2.7.1.107
   1,2-Diacyl-sn-glycerol (dioctadec-11-enoyl, n-C18:1) + ATP => ADP + proton + 1,2-dioctadec-11-enoyl-sn-glycerol 3-phosphate  (cytosol)
   Genes: SFAG_RS15595

119. Glycerophosphodiester Phosphodiesterase (Glycerophosphocholine), EC 3.1.4.2, 3.1.4.46
   sn-Glycero-3-phosphocholine + Water => Choline + Glycerol 3-phosphate + proton  (cytosol)
   Genes: (SFAG_RS13300 or SFAG_RS16270) or (SFAG_RS12465 or SFAG_RS09170)

120. anteisopentadecanoyl-Diacylglycerol kinase, EC 2.7.1.107
   1,2-Dianteisopentadecanoyl-sn-glycerol + ATP => ADP + proton + 1,2-dianteisopentadecanoyl-sn-glycerol 3-phosphate (12-methyl-tetradecanoyl, anteiso-C15)  (cytosol)
   Genes: SFAG_RS15595

121. isohexadecanoyl-Diacylglycerol kinase, EC 2.7.1.107
   1,2-Diisohexadecanoyl-sn-glycerol + ATP => ADP + proton + 1,2-diisohexadecanoyl-sn-glycerol 3-phosphate (14-methyl-pentadecanoyl, iso-C16)  (cytosol)
   Genes: SFAG_RS15595

122. isopentadecanoyl-Diacylglycerol kinase, EC 2.7.1.107
   1,2-Diisopentadecanoyl-sn-glycerol + ATP => ADP + proton + 1,2-diisopentadecanoyl-sn-glycerol 3-phosphate (13-methyl-tetradecanoyl, iso-C15)  (cytosol)
   Genes: SFAG_RS15595

123. isotetradecanoyl-Diacylglycerol kinase, EC 2.7.1.107
   1,2-Diisotetradecanoyl-sn-glycerol + ATP => ADP + proton + 1,2-diisotetradecanoyl-sn-glycerol 3-phosphate (12-methyl-tridecanoyl, iso-C14)  (cytosol)
   Genes: SFAG_RS15595

124. Lysophospholipase L1 (2-acylglycerophosphoethanolamine, n-C12:0), EC 3.1.1.5
   1-Acyl-sn-glycero-3-phosphoethanolamine (n-C12:0) + Water => laurate + sn-Glycero-3-phosphoethanolamine + proton  (cytosol)
   Genes: SFAG_RS14200 or SFAG_RS16505

125. Glycerophosphodiester phosphodiesterase (Glycerophosphoethanolamine), EC 3.1.4.46
   sn-Glycero-3-phosphoethanolamine + Water => Ethanolamine + Glycerol 3-phosphate + proton  (cytosol)
   Genes: (SFAG_RS16270 or SFAG_RS13300) or (SFAG_RS12465 or SFAG_RS09170)

126. Lysophospholipase L1 (2-acylglycerophosphoethanolamine, n-C14:0), EC 3.1.1.5
   1-Acyl-sn-glycero-3-phosphoethanolamine (n-C14:0) + Water => sn-Glycero-3-phosphoethanolamine + proton + tetradecanoate (n-C14:0)  (cytosol)
   Genes: SFAG_RS14200 or SFAG_RS16505

127. Lysophospholipase L1 (2-acylglycerophosphoethanolamine, n-C14:1), EC 3.1.1.5
   1-Acyl-sn-glycero-3-phosphoethanolamine (n-C14:1) + Water => sn-Glycero-3-phosphoethanolamine + proton + tetradecenoate (n-C14:1)  (cytosol)
   Genes: SFAG_RS16505 or SFAG_RS14200

128. Lysophospholipase L1 (2-acylglycerophosphoethanolamine, n-C16:0), EC 3.1.1.5
   1-Acyl-sn-glycero-3-phosphoethanolamine (n-C16:0) + Water => sn-Glycero-3-phosphoethanolamine + proton + Hexadecanoate (n-C16:0)  (cytosol)
   Genes: SFAG_RS16505 or SFAG_RS14200

129. Lysophospholipase L1 (2-acylglycerophosphoethanolamine, n-C16:1), EC 3.1.1.5
   1-Acyl-sn-glycero-3-phosphoethanolamine (n-C16:1) + Water => sn-Glycero-3-phosphoethanolamine + proton + Hexadecenoate (n-C16:1)  (cytosol)
   Genes: SFAG_RS14200 or SFAG_RS16505

130. Lysophospholipase L1 (2-acylglycerophosphoethanolamine, n-C18:0), EC 3.1.1.5
   1-Acyl-sn-glycero-3-phosphoethanolamine (n-C18:0) + Water => sn-Glycero-3-phosphoethanolamine + proton + octadecanoate (n-C18:0)  (cytosol)
   Genes: SFAG_RS14200 or SFAG_RS16505

131. Lysophospholipase L1 (2-acylglycerophosphoethanolamine, n-C18:1), EC 3.1.1.5
   1-Acyl-sn-glycero-3-phosphoethanolamine (n-C18:1) + Water => sn-Glycero-3-phosphoethanolamine + proton + octadecenoate (n-C18:1)  (cytosol)
   Genes: SFAG_RS14200 or SFAG_RS16505

132. Lysophospholipase L1 (2-acylglycerophosphoglycerol, n-C12:0), EC 3.1.1.5
   1-Acyl-sn-glycero-3-phosphoglycerol (n-C12:0) + Water => laurate + Glycerophosphoglycerol + proton  (cytosol)
   Genes: SFAG_RS14200 or SFAG_RS16505

133. Glycerophosphodiester phosphodiesterase (Glycerophosphoglycerol), EC 3.1.4.46
   Glycerophosphoglycerol + Water => Glycerol 3-phosphate + Glycerol + proton  (cytosol)
   Genes: (SFAG_RS16270 or SFAG_RS13300) or (SFAG_RS12465 or SFAG_RS09170)

134. Lysophospholipase L1 (2-acylglycerophosphoglycerol, n-C14:0), EC 3.1.1.5
   1-Acyl-sn-glycero-3-phosphoglycerol (n-C14:0) + Water => Glycerophosphoglycerol + proton + tetradecanoate (n-C14:0)  (cytosol)
   Genes: SFAG_RS16505 or SFAG_RS14200

135. Lysophospholipase L1 (2-acylglycerophosphoglycerol, n-C14:1), EC 3.1.1.5
   1-Acyl-sn-glycero-3-phosphoglycerol (n-C14:1) + Water => Glycerophosphoglycerol + proton + tetradecenoate (n-C14:1)  (cytosol)
   Genes: SFAG_RS16505 or SFAG_RS14200

136. Lysophospholipase L1 (2-acylglycerophosphoglycerol, n-C16:0), EC 3.1.1.5
   1-Acyl-sn-glycero-3-phosphoglycerol (n-C16:0) + Water => Glycerophosphoglycerol + proton + Hexadecanoate (n-C16:0)  (cytosol)
   Genes: SFAG_RS16505 or SFAG_RS14200

137. Lysophospholipase L1 (2-acylglycerophosphoglycerol, n-C16:1), EC 3.1.1.5
   1-Acyl-sn-glycero-3-phosphoglycerol (n-C16:1) + Water => Glycerophosphoglycerol + proton + Hexadecenoate (n-C16:1)  (cytosol)
   Genes: SFAG_RS14200 or SFAG_RS16505

138. Lysophospholipase L1 (2-acylglycerophosphoglycerol, n-C18:0), EC 3.1.1.5
   1-Acyl-sn-glycero-3-phosphoglycerol (n-C18:0) + Water => Glycerophosphoglycerol + proton + octadecanoate (n-C18:0)  (cytosol)
   Genes: SFAG_RS16505 or SFAG_RS14200

139. Lysophospholipase L1 (2-acylglycerophosphoglycerol, n-C18:1), EC 3.1.1.5
   1-Acyl-sn-glycero-3-phosphoglycerol (n-C18:1) + Water => Glycerophosphoglycerol + proton + octadecenoate (n-C18:1)  (cytosol)
   Genes: SFAG_RS16505 or SFAG_RS14200

140. Lysophospholipase L2 (2-acylglycerophosphotidate, n-C12:0), EC 3.1.1.5
   2-dodecanoyl-sn-glycerol 3-phosphate + Water => laurate + Glycerol 3-phosphate + 2 proton  (cytosol)
   Genes: SFAG_RS16505 or SFAG_RS14200

141. Lysophospholipase L2 (2-acylglycerophosphotidate, n-C14:0), EC 3.1.1.5
   2-tetradecanoyl-sn-glycerol 3-phosphate + Water => Glycerol 3-phosphate + 2 proton + tetradecanoate (n-C14:0)  (cytosol)
   Genes: SFAG_RS14200 or SFAG_RS16505

142. Lysophospholipase L2 (2-acylglycerophosphotidate, n-C14:1), EC 3.1.1.5
   2-tetradec-7-enoyl-sn-glycerol 3-phosphate + Water => Glycerol 3-phosphate + 2 proton + tetradecenoate (n-C14:1)  (cytosol)
   Genes: SFAG_RS16505 or SFAG_RS14200

143. Lysophospholipase L2 (2-acylglycerophosphotidate, n-C16:0), EC 3.1.1.5
   2-hexadecanoyl-sn-glycerol 3-phosphate + Water => Glycerol 3-phosphate + 2 proton + Hexadecanoate (n-C16:0)  (cytosol)
   Genes: SFAG_RS16505 or SFAG_RS14200

144. Lysophospholipase L2 (2-acylglycerophosphotidate, n-C16:1), EC 3.1.1.5
   2-hexadec-9-enoyl-sn-glycerol 3-phosphate + Water => Glycerol 3-phosphate + 2 proton + Hexadecenoate (n-C16:1)  (cytosol)
   Genes: SFAG_RS14200 or SFAG_RS16505

145. Lysophospholipase L2 (2-acylglycerophosphotidate, n-C18:0), EC 3.1.1.5
   2-octadecanoyl-sn-glycerol 3-phosphate + Water => Glycerol 3-phosphate + 2 proton + octadecanoate (n-C18:0)  (cytosol)
   Genes: SFAG_RS14200 or SFAG_RS16505

146. Lysophospholipase L2 (2-acylglycerophosphotidate, n-C18:1), EC 3.1.1.5
   2-octadec-11-enoyl-sn-glycerol 3-phosphate + Water => Glycerol 3-phosphate + 2 proton + octadecenoate (n-C18:1)  (cytosol)
   Genes: SFAG_RS14200 or SFAG_RS16505

147. Lysophospholipase L2 (2-acylglycerophosphoethanolamine, n-C12:0), EC 3.1.1.5
   2-Acyl-sn-glycero-3-phosphoethanolamine (n-C12:0) + Water => laurate + sn-Glycero-3-phosphoethanolamine + proton  (cytosol)
   Genes: SFAG_RS16505 or SFAG_RS14200

148. Lysophospholipase L2 (2-acylglycerophosphoethanolamine, n-C14:0), EC 3.1.1.5
   2-Acyl-sn-glycero-3-phosphoethanolamine (n-C14:0) + Water => sn-Glycero-3-phosphoethanolamine + proton + tetradecanoate (n-C14:0)  (cytosol)
   Genes: SFAG_RS14200 or SFAG_RS16505

149. Lysophospholipase L2 (2-acylglycerophosphoethanolamine, n-C14:1), EC 3.1.1.5
   2-Acyl-sn-glycero-3-phosphoethanolamine (n-C14:1) + Water => sn-Glycero-3-phosphoethanolamine + proton + tetradecenoate (n-C14:1)  (cytosol)
   Genes: SFAG_RS16505 or SFAG_RS14200

150. Lysophospholipase L2 (2-acylglycerophosphoethanolamine, n-C16:0), EC 3.1.1.5
   2-Acyl-sn-glycero-3-phosphoethanolamine (n-C16:0) + Water => sn-Glycero-3-phosphoethanolamine + proton + Hexadecanoate (n-C16:0)  (cytosol)
   Genes: SFAG_RS14200 or SFAG_RS16505

151. Lysophospholipase L2 (2-acylglycerophosphoethanolamine, n-C16:1), EC 3.1.1.5
   2-Acyl-sn-glycero-3-phosphoethanolamine (n-C16:1) + Water => sn-Glycero-3-phosphoethanolamine + proton + Hexadecenoate (n-C16:1)  (cytosol)
   Genes: SFAG_RS14200 or SFAG_RS16505

152. Lysophospholipase L2 (2-acylglycerophosphoethanolamine, n-C18:0), EC 3.1.1.5
   2-Acyl-sn-glycero-3-phosphoethanolamine (n-C18:0) + Water => sn-Glycero-3-phosphoethanolamine + proton + octadecanoate (n-C18:0)  (cytosol)
   Genes: SFAG_RS14200 or SFAG_RS16505

153. Lysophospholipase L2 (2-acylglycerophosphoethanolamine, n-C18:1), EC 3.1.1.5
   2-Acyl-sn-glycero-3-phosphoethanolamine (n-C18:1) + Water => sn-Glycero-3-phosphoethanolamine + proton + octadecenoate (n-C18:1)  (cytosol)
   Genes: SFAG_RS16505 or SFAG_RS14200

154. Lysophospholipase L2 (2-acylglycerophosphoglycerol, n-C12:0), EC 3.1.1.5
   2-Acyl-sn-glycero-3-phosphoglycerol (n-C12:0) + Water => laurate + Glycerophosphoglycerol + proton  (cytosol)
   Genes: SFAG_RS16505 or SFAG_RS14200

155. Lysophospholipase L2 (2-acylglycerophosphoglycerol, n-C14:0), EC 3.1.1.5
   2-Acyl-sn-glycero-3-phosphoglycerol (n-C14:0) + Water => Glycerophosphoglycerol + proton + tetradecanoate (n-C14:0)  (cytosol)
   Genes: SFAG_RS16505 or SFAG_RS14200

156. Lysophospholipase L2 (2-acylglycerophosphoglycerol, n-C14:1), EC 3.1.1.5
   2-Acyl-sn-glycero-3-phosphoglycerol (n-C14:1) + Water => Glycerophosphoglycerol + proton + tetradecenoate (n-C14:1)  (cytosol)
   Genes: SFAG_RS16505 or SFAG_RS14200

157. Lysophospholipase L2 (2-acylglycerophosphoglycerol, n-C16:0), EC 3.1.1.5
   2-Acyl-sn-glycero-3-phosphoglycerol (n-C16:0) + Water => Glycerophosphoglycerol + proton + Hexadecanoate (n-C16:0)  (cytosol)
   Genes: SFAG_RS14200 or SFAG_RS16505

158. Lysophospholipase L2 (2-acylglycerophosphoglycerol, n-C16:1), EC 3.1.1.5
   2-Acyl-sn-glycero-3-phosphoglycerol (n-C16:1) + Water => Glycerophosphoglycerol + proton + Hexadecenoate (n-C16:1)  (cytosol)
   Genes: SFAG_RS14200 or SFAG_RS16505

159. Lysophospholipase L2 (2-acylglycerophosphoglycerol, n-C18:0), EC 3.1.1.5
   2-Acyl-sn-glycero-3-phosphoglycerol (n-C18:0) + Water => Glycerophosphoglycerol + proton + octadecanoate (n-C18:0)  (cytosol)
   Genes: SFAG_RS14200 or SFAG_RS16505

160. Lysophospholipase L2 (2-acylglycerophosphoglycerol, n-C18:1), EC 3.1.1.5
   2-Acyl-sn-glycero-3-phosphoglycerol (n-C18:1) + Water => Glycerophosphoglycerol + proton + octadecenoate (n-C18:1)  (cytosol)
   Genes: SFAG_RS16505 or SFAG_RS14200